CC (cumbof/muODE): L-lactaldehyde degradation (anaerobic)
Organism: an organism or community that the file does not name
4 reactions and 3 genes.

1. 1,2-Ethanediol:NAD+ oxidoreductase (rxn01305_c0), EC 1.1.1.77
   NAD + 1,2-Ethanediol ⇌ H+ + NADH + Glycolaldehyde  (cytosol)
   Genes: CP102277_1_1057 or CP102277_1_1377 or CP102277_1_2149

2. Propane-1,2-diol:NAD+ oxidoreductase (rxn01615_c0), EC 1.1.1.77
   NAD + 1,2-Propanediol ⇌ H+ + NADH + L-Lactaldehyde  (cytosol)
   Genes: CP102277_1_1057 or CP102277_1_1377 or CP102277_1_2149

3. (S)-Propane-1,2-diol:NAD+ oxidoreductase (rxn15317_c0), EC 1.1.1.77
   NAD + (2S)-propane-1,2-diol ⇌ H+ + NADH + L-Lactaldehyde  (cytosol)
   Genes: CP102277_1_1057 or CP102277_1_1377 or CP102277_1_2149

4. (R)-Propane-1,2-diol:NAD+ oxidoreductase (rxn02209_c0), EC 1.1.1.77
   NAD + (R)-1,2-Propanediol ⇌ H+ + NADH + D-Lactaldehyde  (cytosol)
   Genes: CP102277_1_1057 or CP102277_1_1377 or CP102277_1_2149